Cardiolipin Biosynthesis CL(16:1(9Z)/16:1(9Z)/18:0/20:0) (SMP0083937, PW084955)

Organism: Caenorhabditis elegans
Category: Metabolic

Description:
Cardiolipin (CL) is an important component of the inner mitochondrial membrane where it constitutes about 20% of the total lipid composition. It is essential for the optimal function of numerous enzymes that are involved in mitochondrial energy metabolism (Wikipedia). Cardiolipin biosynthesis occurs mainly in the mitochondria, but there also exists an alternative synthesis route for CDP-diacylglycerol that takes place in the endoplasmic reticulum. This second route may supplement this pathway. All membrane-localized enzymes are coloured dark green in the image. First, dihydroxyacetone phosphate (or glycerone phosphate) from glycolysis is used by the cytosolic enzyme glycerol-3-phosphate dehydrogenase [NAD(+)] to synthesize sn-glycerol 3-phosphate. Second, the mitochondrial outer membrane enzyme glycerol-3-phosphate acyltransferase esterifies an acyl-group to the sn-1 position of sn-glycerol 3-phosphate to form 1-acyl-sn-glycerol 3-phosphate (lysophosphatidic acid or LPA). Third, the enzyme 1-acyl-sn-glycerol-3-phosphate acyltransferase converts LPA into phosphatidic acid (PA or 1,2-diacyl-sn-glycerol 3-phosphate) by esterifying an acyl-group to the sn-2 position of the glycerol backbone. PA is then transferred to the inner mitochondrial membrane to continue cardiolipin synthesis. Fourth, magnesium-dependent phosphatidate cytidylyltransferase catalyzes the conversion of PA into CDP-diacylglycerol. Fifth, CDP-diacylglycerol--glycerol-3-phosphate 3-phosphatidyltransferase synthesizes phosphatidylglycerophosphate (PGP). Sixth, phosphatidylglycerophosphatase and protein-tyrosine phosphatase dephosphorylates PGP to form phosphatidylglycerol (PG). Last, cardiolipin synthase catalyzes the synthesis of cardiolipin by transferring a phosphatidyl group from a second CDP-diacylglycerol to PG.

Proteins:
Probable glycerol-3-phosphate dehydrogenase 2 (gpdh-2, P34517); Probable cardiolipin synthase (CMP-forming) (crls-1, O01916); Uncharacterized protein (F13D11.3, Q19388); CDP-diacylglycerol--glycerol-3-phosphate 3-phosphatidyltransferase (pgs-1, Q9BL79); Phosphatidate cytidylyltransferase (cdgs-1, P53439); Putative 1-acyl-sn-glycerol-3-phosphate acyltransferase acl-1 (acl-1, Q93841); Probable glycerol-3-phosphate acyltransferase, mitochondrial (acl-6, Q22949)

Metabolites:
CDP-DG(16:1(9Z)/16:1(9Z)); CDP-DG(18:0/20:0); CL(16:1(9Z)/16:1(9Z)/18:0/20:0); Coenzyme A; Cytidine monophosphate; Cytidine triphosphate; Dihydroxyacetone phosphate; Glycerol 3-phosphate; Hydrogen Ion; LPA(16:1(9Z)/0:0); NAD; NADH; PA(16:1(9Z)/16:1(9Z)); PG(16:1(9Z)/16:1(9Z)); PGP(16:1(9Z)/16:1(9Z)); Palmitoleyl-CoA; Phosphate; Pyrophosphate; Water

Reactions:
1. NADH + Dihydroxyacetone phosphate + Hydrogen Ion => NAD + Glycerol 3-phosphate; catalyst: Glycerol-3-phosphate dehydrogenase [NAD(+)], cytoplasmic (gpdh-2)
2. Palmitoleyl-CoA + Glycerol 3-phosphate => Coenzyme A + LPA(16:1(9Z)/0:0); catalyst: Probable glycerol-3-phosphate acyltransferase, mitochondrial (acl-6)
3. LPA(16:1(9Z)/0:0) + Palmitoleyl-CoA => Coenzyme A + PA(16:1(9Z)/16:1(9Z)); catalyst: Putative 1-acyl-sn-glycerol-3-phosphate acyltransferase acl-1 (acl-1)
4. Transport: PA(16:1(9Z)/16:1(9Z)) [Mitochondrial Outer Membrane] => PA(16:1(9Z)/16:1(9Z)) [Mitochondrial Inner Membrane]
5. Cytidine triphosphate + PA(16:1(9Z)/16:1(9Z)) => CDP-DG(16:1(9Z)/16:1(9Z)) + Pyrophosphate; catalyst: Phosphatidate cytidylyltransferase (cdgs-1); EC 2.7.7.41
6. CDP-DG(16:1(9Z)/16:1(9Z)) + Glycerol 3-phosphate => Cytidine monophosphate + PGP(16:1(9Z)/16:1(9Z)); catalyst: CDP-diacylglycerol--glycerol-3-phosphate 3-phosphatidyltransferase (pgs-1); EC 2.7.8.5
7. PGP(16:1(9Z)/16:1(9Z)) + Water => PG(16:1(9Z)/16:1(9Z)) + Phosphate; catalyst: Uncharacterized protein (F13D11.3)
8. PG(16:1(9Z)/16:1(9Z)) + CDP-DG(18:0/20:0) => Cytidine monophosphate + CL(16:1(9Z)/16:1(9Z)/18:0/20:0); catalyst: Probable cardiolipin synthase (CMP-forming) (crls-1)

Linked pathways:
Glycolysis via Dihydroxyacetone phosphate